One subsystem of iFS670 (fjsaitua/RY-dFBA), a genome-scale metabolic model of Komagataella phaffii GS115: 33 reactions and 30 genes.

1. aldehyde dehydrogenase phenylacetaldehyde, NAD
   H2O + NAD+ + Phenylacetaldehyde → 2 H+ + NADH + Phenylacetic acid  (cytoplasm)
   Genes: PAS_chr2-1_0453

2. aldehyde dehydrogenase indole-3-acetaldehyde, NAD, mitochondrial, EC 1.2.1.3
   H2O + NAD+ + Indole-3-acetaldehyde → 2 H+ + NADH + Indole-3-acetate  (mitochondrion)
   Genes: PAS_chr2-1_0506 or PAS_chr3_0987 or PAS_chr4_0043 or PAS_chr4_0470

3. aldehyde dehydrogenase indole-3-acetaldehyde, NADP, mitochondrial, EC 1.2.1.5
   H2O + NADP+ + Indole-3-acetaldehyde → 2 H+ + NADPH + Indole-3-acetate  (mitochondrion)
   Genes: PAS_chr2-1_0506 or PAS_chr3_0987 or PAS_chr4_0043 or PAS_chr4_0470

4. amidase, EC 3.5.1.11, 3.5.1.4
   H2O + 2-Phenylacetamide → Ammonium + Phenylacetic acid  (cytoplasm)
   Genes: PAS_chr3_0283

5. amidase, EC 3.5.1.4
   H2O + Indole-3-acetamide → Ammonium + Indole-3-acetate  (cytoplasm)
   Genes: PAS_chr3_0283

6. 3-deoxy-D-arabino-heptulosonate 7-phosphate synthetase, EC 2.5.1.54
   H2O + Phosphoenolpyruvate + D-Erythrose 4-phosphate → 2-Dehydro-3-deoxy-D-arabino-heptonate 7-phosphate + Phosphate  (cytoplasm)
   Genes: PAS_chr1-4_0218 or PAS_chr3_0936

7. 3-dehydroquinate synthase, EC 4.2.3.4
   2-Dehydro-3-deoxy-D-arabino-heptonate 7-phosphate → Phosphate + 3-Dehydroquinate  (cytoplasm)
   Genes: PAS_chr3_0506

8. 3-dehydroquinate dehydratase, irreversible, EC 4.2.1.10
   3-Dehydroquinate → H2O + 3-Dehydroshikimate  (cytoplasm)
   Genes: PAS_chr3_0506

9. shikimate dehydrogenase
   H+ + NADPH + 3-Dehydroshikimate → NADP+ + Shikimate  (cytoplasm)
   Genes: PAS_chr3_0506

10. shikimate kinase, EC 2.7.1.71
   ATP + Shikimate → H+ + ADP + Shikimate 5-phosphate  (cytoplasm)
   Genes: PAS_chr3_0506

11. 3-phosphoshikimate 1-carboxyvinyltransferase, irreversible
   Phosphoenolpyruvate + Shikimate 5-phosphate → Phosphate + 5-O-(1-Carboxyvinyl)-3-phosphoshikimate  (cytoplasm)
   Genes: PAS_chr3_0506

12. chorismate synthase, EC 4.2.3.5
   5-O-(1-Carboxyvinyl)-3-phosphoshikimate → Phosphate + chorismate  (cytoplasm)
   Genes: PAS_chr2-1_0637

13. chorismate mutase, EC 5.4.99.5
   chorismate → Prephenate  (cytoplasm)
   Genes: PAS_chr4_0050

14. prephenate dehydrogenase NADP, EC 1.3.1.13
   NADP+ + Prephenate → 3-(4-Hydroxyphenyl)pyruvate + NADPH + CO2  (cytoplasm)
   Genes: PAS_chr2-2_0317

15. tyrosine transaminase, irreversible, EC 2.6.1.1, 2.6.1.5, 2.6.1.57
   3-(4-Hydroxyphenyl)pyruvate + L-Glutamate → 2-Oxoglutarate + L-Tyrosine  (cytoplasm)
   Genes: PAS_chr1-4_0608 or PAS_chr4_0147 or PAS_chr4_0974

16. phenylalanine transaminase, EC 2.6.1.1, 2.6.1.5, 2.6.1.57
   2-Oxoglutarate + L-Phenylalanine ⇌ L-Glutamate + Phenylpyruvate  (cytoplasm)
   Genes: PAS_chr1-4_0608 or PAS_chr4_0147

17. tryptophan transaminase, EC 2.6.1.27
   2-Oxoglutarate + L-Tryptophan ⇌ L-Glutamate + Indolepyruvate  (cytoplasm)
   Genes: PAS_chr1-4_0608 or PAS_chr4_0147

18. Indole-3-pyruvate decarboxylase, EC 4.1.1.43, 4.1.1.74
   H+ + Indolepyruvate ⇌ CO2 + Indole-3-acetaldehyde  (cytoplasm)
   Genes: PAS_chr3_0188 or PAS_chr3_0095

19. aldehyde dehydrogenase indole-3-acetaldehyde, NADP, EC 1.2.1.5
   H2O + NADP+ + Indole-3-acetaldehyde → 2 H+ + NADPH + Indole-3-acetate  (cytoplasm)
   Genes: PAS_chr2-1_0506 or PAS_chr3_0987 or PAS_chr4_0043 or PAS_chr4_0470 Closed in the default model.

20. prephenate dehydratase, EC 4.2.1.51, 4.2.1.91
   H+ + Prephenate → H2O + CO2 + Phenylpyruvate  (cytoplasm)
   Genes: PAS_chr4_0437

21. N-formyltyrosine oxidase
   H+ + NADPH + 2 N-Formyl-L-tyrosine → NADP+ + N,N-bisformyl-dityrosine  (cytoplasm)
   Genes: PAS_chr4_0806 or PAS_chr3_0957

22. tyrosine transaminase, irreversible mitochondrial, EC 2.6.1.1, 2.6.1.5, 2.6.1.57
   3-(4-Hydroxyphenyl)pyruvate + L-Glutamate → 2-Oxoglutarate + L-Tyrosine  (mitochondrion)
   Genes: PAS_chr1-1_0200

23. tyrosine transaminase, irreversible peroxisomal, EC 2.6.1.1, 2.6.1.5, 2.6.1.57
   L-Glutamate + 3-(4-Hydroxyphenyl)pyruvate → 2-Oxoglutarate + L-Tyrosine  (peroxisome)
   Genes: PAS_chr4_0974

24. 3-hydroxyanthranilate 3,4-dioxygenase, EC 1.13.11.6
   3-Hydroxyanthranilate + O2 → H+ + 2-Amino-3-carboxymuconate semialdehyde  (cytoplasm)
   Genes: PAS_chr2-2_0311

25. anthranilate phosphoribosyltransferase, EC 2.4.2.18
   5-Phospho-alpha-D-ribose 1-diphosphate + Anthranilate → Diphosphate + N-(5-Phospho-D-ribosyl)anthranilate  (cytoplasm)
   Genes: PAS_chr4_0294

26. phosphoribosylanthranilate isomerase irreversible, EC 5.3.1.24
   N-(5-Phospho-D-ribosyl)anthranilate → 1-(2-Carboxyphenylamino)-1-deoxy-D-ribulose 5-phosphate  (cytoplasm)
   Genes: PAS_chr1-3_0029

27. indole-3-glycerol-phosphate synthase, EC 4.1.1.48
   H+ + 1-(2-Carboxyphenylamino)-1-deoxy-D-ribulose 5-phosphate → H2O + CO2 + C'-(3-Indolyl)-glycerol 3-phosphate  (cytoplasm)
   Genes: PAS_chr3_0962

28. tryptophan synthase indoleglycerol phosphate, EC 4.2.1.20
   L-Serine + C'-(3-Indolyl)-glycerol 3-phosphate → H2O + L-Tryptophan + Glyceraldehyde 3-phosphate  (cytoplasm)
   Genes: PAS_chr2-1_0679

29. L-Tryptophan:oxygen 2,3-oxidoreductase decyclizing, EC 1.13.11.11, 1.13.11.52
   O2 + L-Tryptophan → L-Formylkynurenine  (cytoplasm)
   Genes: PAS_chr1-4_0083

30. N-Formyl-L-kynurenine amidohydrolase, EC 3.5.1.9
   H2O + L-Formylkynurenine → H+ + for + L-Kynurenine  (cytoplasm)
   Genes: PAS_chr3_1132

31. kynureninase, EC 3.7.1.3
   H2O + L-Kynurenine → H+ + L-Alanine + Anthranilate  (cytoplasm)
   Genes: PAS_chr3_1194

32. kynurenine 3-monooxygenase, EC 1.14.13.9
   H+ + NADPH + O2 + L-Kynurenine → H2O + NADP+ + 3-Hydroxy-L-kynurenine  (cytoplasm)
   Genes: PAS_chr4_0830

33. 3-Hydroxy-L-kynurenine hydrolase, EC 3.7.1.3
   H2O + 3-Hydroxy-L-kynurenine → 3-Hydroxyanthranilate + L-Alanine  (cytoplasm)
   Genes: PAS_chr3_1194

Subsystem: Tyrosine, Tryptophan, and Phenylalanine Metabolism